Phosphatidylethanolamine Biosynthesis PE(20:4(8Z,11Z,14Z,17Z)/20:3(8Z,11Z,14Z)) (SMP0166996, PW168665)

Organism: Rattus norvegicus
Category: Metabolite Pathway / Metabolic
Propagated by homology from SMP0015593

Description
Phosphatidylethanolamines (PE) are a class of phospholipids that incorporate a phosphoric acid headgroup into a diacylglycerol backbone. They are the second most abundant phospholipid in eukaryotic cell membranes, and contrary to phosphatidylcholine, it is concentrated with phosphatidylserine in the cell membrane's inner leaflet. In Homo sapiens, there exist two phosphatidylethanolamine biosynthesis pathways. In the visualization, all enzymes that are dark green in colour are membrane-localized. The first pathway synthesizes phosphatidylethanolamine from ethanolamine via the Kennedy pathway. First, the cytosol-localized enzyme choline/ethanolamine kinase catalyzes the conversion of choline into phosphocholine. Second, choline-phosphate cytidylyltransferase, localized to the endoplasmic reticulum membrane, catalyzes the conversion of phosphocholine to CDP-choline. Last, choline/ethanolaminephosphotransferase catalyzes phosphatidylcholine biosynthesis from CDP-choline. It requires either magnesium or manganese ions as cofactors. Phosphatidylethanolamine is also synthesized from phosphatidylserine at the mitochondrial inner membrane by phosphatidylserine decarboxylase. Phosphatidylserine, itself, is synthesized using a base-exchange reaction with phosphatidylcholine. This reaction is catalyzed by phosphatidylserine synthase which is located in the endoplasmic reticulum membrane.

Proteins
Choline/ethanolamine kinase; Choline-phosphate cytidylyltransferase B; PhosphatidylSerine SYnthase; Choline/EthanolaminePhosphoTransferase

Genes in the diagram
Etnk2, Pcyt1b, Ptdss1, Pisd, Selenoi

Metabolites
Adenosine diphosphate; Adenosine triphosphate; Carbon dioxide; CDP-ethanolamine; Choline; Cytidine monophosphate; Cytidine triphosphate; DG(20:4(8Z,11Z,14Z,17Z)/20:3(8Z,11Z,14Z)/0:0); Ethanolamine; Hydrogen Ion; L-Serine; O-Phosphoethanolamine; PC(20:4(8Z,11Z,14Z,17Z)/20:3(8Z,11Z,14Z)); PE(20:4(8Z,11Z,14Z,17Z)/20:3(8Z,11Z,14Z)); Phosphatidylcholine; PS(20:4(8Z,11Z,14Z,17Z)/20:3(8Z,11Z,14Z)); Pyrophosphate

Reactions among these elements
1. Ethanolamine + Adenosine triphosphate => O-Phosphoethanolamine + Adenosine diphosphate + Hydrogen Ion; enzyme: Choline/ethanolamine kinase (Chka)
2. CDP-ethanolamine + DG(20:4(8Z,11Z,14Z,17Z)/20:3(8Z,11Z,14Z)/0:0) => Cytidine monophosphate + PE(20:4(8Z,11Z,14Z,17Z)/20:3(8Z,11Z,14Z)); enzyme: Choline/ethanolaminephosphotransferase
3. PC(20:4(8Z,11Z,14Z,17Z)/20:3(8Z,11Z,14Z)) + L-Serine => Choline + PS(20:4(8Z,11Z,14Z,17Z)/20:3(8Z,11Z,14Z)); enzyme: Phosphatidylserine synthase
4. PS(20:4(8Z,11Z,14Z,17Z)/20:3(8Z,11Z,14Z)) => PE(20:4(8Z,11Z,14Z,17Z)/20:3(8Z,11Z,14Z)) + Carbon dioxide; enzyme: Phosphatidylserine decarboxylase

References
PMID 15057822, PMID 15632090, PMID 22673903